Lactobacillus delbrueckii subsp. bulgaricus ATCC 11842 (Tjmoutinho/Lactobacillus): D-Glutamine and D-glutamate metabolism
Organism: Lactobacillus delbrueckii subsp. bulgaricus ATCC 11842 = JCM 1002
3 reactions and 2 genes.
The model file names no subsystems; reactions are grouped by the subsystem or pathway that their identifiers have in BiGG, VMH, KEGG or MetaCyc, so a group may be only a fragment of its pathway.

1. glutamate racemase (rxn00193_c), EC 5.1.1.3
   L-Glutamate ⇌ D-Glutamate  (cytosol)
   Genes: 390333_._7_._peg_._460

2. UDP-N-acetylmuramoyl-L-alanine:D-glutamate ligase(ADP-forming) (rxn02008_c), EC 6.3.2.9
   ATP + D-Glutamate + UDP-N-acetylmuramoyl-L-alanine → ADP + Phosphate + H+ + UDP-N-acetylmuramoyl-L-alanyl-D-glutamate  (cytosol)
   Genes: 390333_._7_._peg_._687

3. UDP-N-acetylmuramate:L-alanine ligase (ADP-forming) (rxn02286_c), EC 6.3.2.8
   ATP + L-Alanine + UDP-MurNAc → ADP + Phosphate + H+ + UDP-N-acetylmuramoyl-L-alanine  (cytosol)

Genes: 390333_._7_._peg_._687, 390333_._7_._peg_._460